Pathway: Arginine and proline metabolism - Enterobacteriaceae bacterium ENNIH2
KEGG pathway ebc00330
Organism: Enterobacteriaceae bacterium ENNIH2 (Prokaryotes > Bacteria > Enterobacteria > unclassified Enterobacteriaceae)
The steps and any description are KEGG's general ones. This genome's genes are matched to them by orthology.
Only part of this genome's gene assignments is listed here.
Class: Metabolism > Amino acid metabolism

Arginine succinyltransferase pathway, arginine => glutamate (module M00879, complete in this genome):
1) L-Arginine => N2-Succinyl-L-arginine. Succinyl-CoA + L-Arginine <=> CoA + N2-Succinyl-L-arginine (R00832, EC 2.3.1.109). Catalysed by arginine N-succinyltransferase: C2U52_20680.
2) N2-Succinyl-L-arginine => N2-Succinyl-L-ornithine. N2-Succinyl-L-arginine + 2 H2O <=> N2-Succinyl-L-ornithine + CO2 + 2 Ammonia (R04189, EC 3.5.3.23). Catalysed by succinylarginine dihydrolase: astB (C2U52_20690).
3) N2-Succinyl-L-ornithine => N-Succinyl-L-glutamate 5-semialdehyde. N2-Succinyl-L-ornithine + 2-Oxoglutarate <=> N-Succinyl-L-glutamate 5-semialdehyde + L-Glutamate (R04217, EC 2.6.1.81). Catalysed by succinylornithine aminotransferase: C2U52_20675.
4) N-Succinyl-L-glutamate 5-semialdehyde => N-Succinyl-L-glutamate. N-Succinyl-L-glutamate 5-semialdehyde + NAD+ + H2O <=> N-Succinyl-L-glutamate + NADH + H+ (R05049, EC 1.2.1.71). Catalysed by succinylglutamic semialdehyde dehydrogenase: astD (C2U52_20685).
5) N-Succinyl-L-glutamate => L-Glutamate. N-Succinyl-L-glutamate + H2O <=> L-Glutamate + Succinate (R00411, EC 3.5.1.96). Catalysed by succinylglutamate desuccinylase: astE (C2U52_20695).

Proline biosynthesis, glutamate => proline (module M00015, complete in this genome):
1) L-Glutamate => L-Glutamyl 5-phosphate. ATP + L-Glutamate <=> ADP + L-Glutamyl 5-phosphate (R00239, EC 2.7.2.11). Catalysed by glutamate 5-kinase: C2U52_01995.
2) L-Glutamyl 5-phosphate => L-Glutamate 5-semialdehyde. L-Glutamate 5-semialdehyde + Orthophosphate + NADP+ <=> L-Glutamyl 5-phosphate + NADPH + H+ (R03313, EC 1.2.1.41). Catalysed by glutamate-5-semialdehyde dehydrogenase: proA (C2U52_01990).
3) L-Glutamate 5-semialdehyde <=> (S)-1-Pyrroline-5-carboxylate. L-Glutamate 5-semialdehyde <=> (S)-1-Pyrroline-5-carboxylate + H2O (R03314). Non-enzymatic.
4) (S)-1-Pyrroline-5-carboxylate <=> L-Proline. L-Proline + NADP+ <=> (S)-1-Pyrroline-5-carboxylate + NADPH + H+ (R01251, EC 1.5.1.2). Catalysed by pyrroline-5-carboxylate reductase: C2U52_26870, C2U52_30965.

Proline degradation, proline => glutamate (module M00970, complete in this genome):
1) L-Proline => (S)-1-Pyrroline-5-carboxylate. L-Proline + Quinone <=> (S)-1-Pyrroline-5-carboxylate + Hydroquinone (R01253, EC 1.5.5.2). Catalysed by RHH-type transcriptional regulator, proline utilization regulon repressor / proline dehydrogenase / delta 1-pyrroline-5-carboxylate dehydrogenase: putA (C2U52_26745).
2) (S)-1-Pyrroline-5-carboxylate <=> L-Glutamate 5-semialdehyde. L-Glutamate 5-semialdehyde <=> (S)-1-Pyrroline-5-carboxylate + H2O (R03314). Non-enzymatic.
3) L-Glutamate 5-semialdehyde => L-Glutamate. L-Glutamate 5-semialdehyde + NADP+ + H2O <=> L-Glutamate + NADPH + H+ (R13148, EC 1.2.1.88). Catalysed by RHH-type transcriptional regulator, proline utilization regulon repressor / proline dehydrogenase / delta 1-pyrroline-5-carboxylate dehydrogenase: putA.

Polyamine biosynthesis, arginine => agmatine => putrescine => spermidine (module M00133, partly present):
1) L-Arginine => Agmatine. L-Arginine <=> Agmatine + CO2 (R00566, EC 4.1.1.19). Catalysed by arginine decarboxylase: C2U52_13610.
2) Agmatine => Putrescine. Reaction R01157.
3) New starting compound: S-Adenosyl-L-methionine => S-Adenosylmethioninamine. S-Adenosyl-L-methionine + H+ <=> S-Adenosylmethioninamine + CO2 (R00178, EC 4.1.1.50). Catalysed by S-adenosylmethionine decarboxylase: C2U52_02760.
4) S-Adenosylmethioninamine + Putrescine => Spermidine. S-Adenosylmethioninamine + Putrescine <=> 5'-Methylthioadenosine + Spermidine (R01920, EC 2.5.1.16). Catalysed by spermidine synthase: C2U52_02755.

Further reactions:
* (S)-1-Pyrroline-5-carboxylate <=> L-Proline. L-Proline + NAD+ <=> (S)-1-Pyrroline-5-carboxylate + NADH + H+ (R01248, EC 1.5.1.2). Catalysed by pyrroline-5-carboxylate reductase: C2U52_26870, C2U52_30965.
* L-Ornithine => Putrescine. L-Ornithine <=> Putrescine + CO2 (R00670, EC 4.1.1.17). Catalysed by ornithine decarboxylase: C2U52_13355.
* 4-Guanidinobutanamide => 4-Guanidinobutanoate. 4-Guanidinobutanamide + H2O <=> 4-Guanidinobutanoate + Ammonia (R03180, EC 3.5.1.4). Catalysed by amidase: C2U52_22755.
* Agmatine => N-Carbamoylputrescine. Agmatine + H2O <=> N-Carbamoylputrescine + Ammonia (R01416, EC 3.5.3.12). Catalysed by agmatine deiminase: aguA (C2U52_09525).
* N-Carbamoylputrescine => Putrescine. N-Carbamoylputrescine + H2O <=> Putrescine + CO2 + Ammonia (R01152, EC 3.5.1.53). Catalysed by N-carbamoylputrescine amidase: aguB (C2U52_09530).
* 4-Aminobutyraldehyde => 4-Aminobutanoate. 4-Aminobutyraldehyde + NAD+ + H2O <=> 4-Aminobutanoate + NADH + H+ (R02549, EC 1.2.1.19). Catalysed by aminobutyraldehyde dehydrogenase: patD (C2U52_23480).
* Putrescine => N-Acetylputrescine. Acetyl-CoA + Putrescine <=> CoA + N-Acetylputrescine (R01154, EC 2.3.1.57). Catalysed by diamine N-acetyltransferase: C2U52_22180.
* Putrescine => 4-Aminobutyraldehyde. Putrescine + 2-Oxoglutarate <=> 4-Aminobutyraldehyde + L-Glutamate (R01155, EC 2.6.1.82). Catalysed by putrescine aminotransferase: ygjG (C2U52_11820).
* Creatinine => N-Methylhydantoin. Creatinine + H2O <=> N-Methylhydantoin + Ammonia (R02922, EC 3.5.4.21). Catalysed by cytosine/creatinine deaminase: C2U52_10340, C2U52_21845.
* L-Glutamate 5-semialdehyde => L-Glutamate. L-Glutamate 5-semialdehyde + NAD+ + H2O <=> L-Glutamate + NADH + H+ (R00245, EC 1.2.1.88). Catalysed by RHH-type transcriptional regulator, proline utilization regulon repressor / proline dehydrogenase / delta 1-pyrroline-5-carboxylate dehydrogenase: putA.
* (S)-1-Pyrroline-5-carboxylate => L-Glutamate. (S)-1-Pyrroline-5-carboxylate + NAD+ + 2 H2O <=> L-Glutamate + NADH + H+ (R00707, EC 1.2.1.88). Catalysed by RHH-type transcriptional regulator, proline utilization regulon repressor / proline dehydrogenase / delta 1-pyrroline-5-carboxylate dehydrogenase: putA.
* L-1-Pyrroline-3-hydroxy-5-carboxylate => Hydroxyproline. Hydroxyproline + NAD+ <=> L-1-Pyrroline-3-hydroxy-5-carboxylate + NADH + H+ (R03291, EC 1.5.1.2). Catalysed by pyrroline-5-carboxylate reductase: C2U52_26870, C2U52_30965.
* L-1-Pyrroline-3-hydroxy-5-carboxylate => Hydroxyproline. Hydroxyproline + NADP+ <=> L-1-Pyrroline-3-hydroxy-5-carboxylate + NADPH + H+ (R03293, EC 1.5.1.2). Catalysed by pyrroline-5-carboxylate reductase: C2U52_26870, C2U52_30965.
* L-4-Hydroxyglutamate semialdehyde => L-erythro-4-Hydroxyglutamate. L-erythro-4-Hydroxyglutamate + NADH + H+ <=> L-4-Hydroxyglutamate semialdehyde + NAD+ + H2O (R05051, EC 1.2.1.88). Catalysed by RHH-type transcriptional regulator, proline utilization regulon repressor / proline dehydrogenase / delta 1-pyrroline-5-carboxylate dehydrogenase: putA.
* L-erythro-4-Hydroxyglutamate => (4R)-4-Hydroxy-2-oxoglutarate. L-erythro-4-Hydroxyglutamate + 2-Oxoglutarate <=> (4R)-4-Hydroxy-2-oxoglutarate + L-Glutamate (R05052, EC 2.6.1.1). Catalysed by aspartate aminotransferase: C2U52_27440.
* L-erythro-4-Hydroxyglutamate => (4R)-4-Hydroxy-2-oxoglutarate. D-Aspartate + (4R)-4-Hydroxy-2-oxoglutarate <=> Oxaloacetate + L-erythro-4-Hydroxyglutamate (R05053, EC 2.6.1.21). Catalysed by D-alanine transaminase: C2U52_31175.
* L-1-Pyrroline-3-hydroxy-5-carboxylate => L-erythro-4-Hydroxyglutamate. L-1-Pyrroline-3-hydroxy-5-carboxylate + NAD+ + 2 H2O <=> L-erythro-4-Hydroxyglutamate + NADH + H+ (R04444, EC 1.2.1.88). Catalysed by RHH-type transcriptional regulator, proline utilization regulon repressor / proline dehydrogenase / delta 1-pyrroline-5-carboxylate dehydrogenase: putA.
* L-1-Pyrroline-3-hydroxy-5-carboxylate => L-erythro-4-Hydroxyglutamate. L-1-Pyrroline-3-hydroxy-5-carboxylate + NADP+ + 2 H2O <=> L-erythro-4-Hydroxyglutamate + NADPH + H+ (R04445, EC 1.2.1.88). Catalysed by RHH-type transcriptional regulator, proline utilization regulon repressor / proline dehydrogenase / delta 1-pyrroline-5-carboxylate dehydrogenase: putA.

Modules complete in this genome:
* Proline biosynthesis, glutamate => proline (M00015)
* Arginine succinyltransferase pathway, arginine => glutamate (M00879)
* Proline degradation, proline => glutamate (M00970)
